Cardiolipin Biosynthesis CL(20:4(5Z,8Z,11Z,14Z)/16:0/16:1(9Z)/16:1(9Z)) (SMP0312639)

Organism: Mus musculus
Category: Metabolite Pathway / Metabolic

Reactions among these elements
1. Cytidine triphosphate + PA(20:4(5Z,8Z,11Z,14Z)/16:0) => Pyrophosphate + CDP-DG(20:4(5Z,8Z,11Z,14Z)/16:0); catalyst: Phosphatidate cytidylyltransferase 2 (Cds2)
2. Dihydroxyacetone phosphate + NADH => Glycerol 3-phosphate + NAD; catalyst: Glycerol-3-phosphate dehydrogenase [NAD(+)], cytoplasmic (Gpd1)
3. CDP-DG(20:4(5Z,8Z,11Z,14Z)/16:0) + Glycerol 3-phosphate => PGP(20:4(5Z,8Z,11Z,14Z)/16:0) + Cytidine monophosphate; catalyst: CDP-diacylglycerol--glycerol-3-phosphate 3-phosphatidyltransferase, mitochondrial (Pgs1)
4. Arachidonyl-CoA + Glycerol 3-phosphate => Coenzyme A + LysoPA(20:4(5Z,8Z,11Z,14Z)/0:0); catalyst: Glycerol-3-phosphate acyltransferase (Gpam)

Proteins
Glycerol-3-phosphate dehydrogenase [NAD(+)], cytoplasmic (Gpd1, P13707); Glycerol-3-phosphate dehydrogenase [NAD(+)], cytoplasmic (Gpd1, Q5DTS5); 1-Acyl-sn-glycerol-3-phosphate acyltransferase epsilon (Agpat5, Q9D1E8); 1-acyl-sn-glycerol-3-phosphate acyltransferase epsilon (Agpat5, Q8CGN6); Phosphatidate cytidylyltransferase 2 (Cds2, Q99L43); Phosphatidate cytidylyltransferase 2 (Cds2, Q6NSU1); CDP-diacylglycerol--glycerol-3-phosphate 3-phosphatidyltransferase, mitochondrial (Pgs1, Q8BHF7); CDP-diacylglycerol--glycerol-3-phosphate 3-phosphatidyltransferase, mitochondrial (Pgs1, Q8R4R7); Phosphatidylglycerophosphatase and protein-tyrosine phosphatase 1 (Ptpmt1, Q66GT5); Phosphatidylglycerophosphatase and protein-tyrosine phosphatase 1 (Ptpmt1, Q9D622); Glycerol-3-phosphate acyltransferase; Cardiolipin synthase

Genes in the diagram
Gpam, Crls1

Metabolites
Arachidonyl-CoA; CDP-DG(16:1(9Z)/16:1(9Z)); CDP-DG(20:4(5Z,8Z,11Z,14Z)/16:0); Coenzyme A; Cytidine monophosphate; Cytidine triphosphate; Dihydroxyacetone phosphate; Glycerol 3-phosphate; Hydrogen Ion; LysoPA(20:4(5Z,8Z,11Z,14Z)/0:0); NAD; NADH; PA(20:4(5Z,8Z,11Z,14Z)/16:0); PG(16:0/16:0); PGP(20:4(5Z,8Z,11Z,14Z)/16:0); Phosphate; Pyrophosphate; Water

Summary
Cardiolipin (CL) is an important component of the inner mitochondrial membrane where it constitutes about 20% of the total lipid composition. It is essential for the optimal function of numerous enzymes that are involved in mitochondrial energy metabolism (Wikipedia). Cardiolipin biosynthesis occurs mainly in the mitochondria, but there also exists an alternative synthesis route for CDP-diacylglycerol that takes place in the endoplasmic reticulum. This second route may supplement this pathway. All membrane-localized enzymes are coloured dark green in the image. First, dihydroxyacetone phosphate (or glycerone phosphate) from glycolysis is used by the cytosolic enzyme glycerol-3-phosphate dehydrogenase [NAD(+)] to synthesize sn-glycerol 3-phosphate. Second, the mitochondrial outer membrane enzyme glycerol-3-phosphate acyltransferase esterifies an acyl-group to the sn-1 position of sn-glycerol 3-phosphate to form 1-acyl-sn-glycerol 3-phosphate (lysophosphatidic acid or LPA). Third, the enzyme 1-acyl-sn-glycerol-3-phosphate acyltransferase converts LPA into phosphatidic acid (PA or 1,2-diacyl-sn-glycerol 3-phosphate) by esterifying an acyl-group to the sn-2 position of the glycerol backbone. PA is then transferred to the inner mitochondrial membrane to continue cardiolipin synthesis. Fourth, magnesium-dependent phosphatidate cytidylyltransferase catalyzes the conversion of PA into CDP-diacylglycerol. Fifth, CDP-diacylglycerol--glycerol-3-phosphate 3-phosphatidyltransferase synthesizes phosphatidylglycerophosphate (PGP). Sixth, phosphatidylglycerophosphatase and protein-tyrosine phosphatase dephosphorylates PGP to form phosphatidylglycerol (PG). Last, cardiolipin synthase catalyzes the synthesis of cardiolipin by transferring a phosphatidyl group from a second CDP-diacylglycerol to PG. It requires a divalent metal cation cofactor.

References
PMID 3027100, PMID 3755721, PMID 3015943, PMID 1721057, PMID 16682971, PMID 16141072